Pathway: Other types of O-glycan biosynthesis - Corynebacterium pseudotuberculosis Cp162
KEGG pathway cou00514
Organism: Corynebacterium pseudotuberculosis Cp162 (Prokaryotes > Bacteria > Actinomycetota > Corynebacterium)
The steps and any description are KEGG's general ones. This genome's genes are matched to them by orthology.
Class: Metabolism > Glycan biosynthesis and metabolism

[Reactions]
  Dolichyl phosphate D-mannose + [Protein]-L-serine <=> Dolichyl phosphate + G13027 (R07620, EC 2.4.1.109). Catalysed by dolichyl-phosphate-mannose-protein mannosyltransferase: CP162_03445.
